# Cardiolipin Biosynthesis CL(18:1(9Z)/22:6(4Z,7Z,10Z,13Z,16Z,19Z)/20:2(11Z,14Z)/20:5(5Z,8Z,11Z,14Z,17Z)) (SMP0655423)

Organism: Rattus norvegicus
Category: Metabolite Pathway / Metabolic

## Description
Cardiolipin (CL) is an important component of the inner mitochondrial membrane where it constitutes about 20% of the total lipid composition. It is essential for the optimal function of numerous enzymes that are involved in mitochondrial energy metabolism (Wikipedia). Cardiolipin biosynthesis occurs mainly in the mitochondria, but there also exists an alternative synthesis route for CDP-diacylglycerol that takes place in the endoplasmic reticulum. This second route may supplement this pathway. All membrane-localized enzymes are coloured dark green in the image. First, dihydroxyacetone phosphate (or glycerone phosphate) from glycolysis is used by the cytosolic enzyme glycerol-3-phosphate dehydrogenase [NAD(+)] to synthesize sn-glycerol 3-phosphate. Second, the mitochondrial outer membrane enzyme glycerol-3-phosphate acyltransferase esterifies an acyl-group to the sn-1 position of sn-glycerol 3-phosphate to form 1-acyl-sn-glycerol 3-phosphate (lysophosphatidic acid or LPA). Third, the enzyme 1-acyl-sn-glycerol-3-phosphate acyltransferase converts LPA into phosphatidic acid (PA or 1,2-diacyl-sn-glycerol 3-phosphate) by esterifying an acyl-group to the sn-2 position of the glycerol backbone. PA is then transferred to the inner mitochondrial membrane to continue cardiolipin synthesis. Fourth, magnesium-dependent phosphatidate cytidylyltransferase catalyzes the conversion of PA into CDP-diacylglycerol. Fifth, CDP-diacylglycerol--glycerol-3-phosphate 3-phosphatidyltransferase synthesizes phosphatidylglycerophosphate (PGP). Sixth, phosphatidylglycerophosphatase and protein-tyrosine phosphatase dephosphorylates PGP to form phosphatidylglycerol (PG). Last, cardiolipin synthase catalyzes the synthesis of cardiolipin by transferring a phosphatidyl group from a second CDP-diacylglycerol to PG. It requires a divalent metal cation cofactor.

## References
PMID 15057822, PMID 22673903, PMID 15489334, PMID 15632090